One subsystem of AGORA2 Bacillus cereus BAG1X1 2, a genome-scale metabolic model of Bacillus cereus BAG1X1 2, version 2.01: 21 reactions and 30 genes.

1. ATP:2-deoxy-5-hydroxymethylcytidine-5-diphosphate phosphotransferase
   2-Deoxy-5-hydroxymethylcytidine-5-diphosphate + ATP <=> 2-Deoxy-5-hydroxymethylcytidine-5-triphosphate + ADP  (cytosol)
   Genes: WP_000415883.1

2. Cytosine Deaminase, EC 3.5.4.1
   cytosine + H2O + H+ => Ammonium + uracil  (cytosol)
   Genes: ICE_RS18490
   Rhea 20608; KEGG R00974; MetaNetX MNXR96927

3. Pyrimidine-Nucleoside Phosphorylase (Uracil), EC 2.4.2.2, 2.4.2.3
   phosphate + Uridine <=> alpha-D-Ribose 1-phosphate + uracil  (cytosol)
   Genes: WP_001243080.1 or ICE_RS05350 or WP_002093946.1 or ICE_RS16485
   Rhea 24391; KEGG R01876; MetaNetX MNXR103377

4. pyrimidine nucleoside phosphorylase cytosine, EC 2.4.2.2
   cytosine + alpha-D-Ribose 1-phosphate <=> Cytidine + phosphate  (cytosol)
   Genes: ICE_RS16485 or WP_002093946.1 or ICE_RS05350 or WP_001243080.1
   MetaNetX MNXR4547

5. Cytidine Deaminase, EC 3.5.4.5
   Cytidine + H2O + H+ => Ammonium + Uridine  (cytosol)
   Genes: (ICE_RS05355 or ICE_RS17540 or WP_001086285.1 or WP_000358533.1) or ICE_RS16955
   Rhea 16072; KEGG R01878; MetaNetX MNXR97039

6. dCTP aminohydrolase (dUMP-forming)
   dCTP + 2 H2O => dUMP + Ammonium + Diphosphate  (cytosol)
   Genes: WP_000358533.1 or ICE_RS05355 or WP_001086285.1 or ICE_RS17540
   MetaNetX MNXR93919

7. 5-Nucleotidase (dUMP), EC 3.1.3.5, 3.1.3.89
   dUMP + H2O => Deoxyuridine + phosphate  (cytosol)
   Genes: ICE_RS11945 or ICE_RS16560
   Rhea 29358; KEGG R02102; MetaNetX MNXR102028

8. NAD dependent dihydoorotic acid dehydrogenase
   (S)-dihydroorotate + NAD+ => H+ + NADH + Orotate  (cytosol)
   Genes: 1053171.3.3177_11.peg or 1053171.3.3178_10.peg

9. Dihydropyrimidinase (5, 6-Dihydrouracil), EC 3.5.2.2
   5,6-dihydrouracil + H2O => N-carbamoyl-beta-alaninate + H+  (cytosol)
   Genes: ICE_RS13190 or ICE_RS06850 or ICE_RS12300 or ICE_RS28440
   Rhea 16124; KEGG R02269; MetaNetX MNXR97432

10. DUTP Diphosphatase, EC 3.6.1.-, 3.6.1.23, 3.6.1.9
   dUTP + H2O => dUMP + H+ + Diphosphate  (cytosol)
   Genes: WP_001279959.1 or ICE_RS24860 or WP_001110122.1 or ICE_RS09850 or ICE_RS27765 or ICE_RS03160 or WP_000796253.1
   Rhea 10251; KEGG R02100; MetaNetX MNXR97822

11. 5-Methylcytosine aminohydrolase, EC 3.5.4.1
   5-Methylcytosine + H2O + H+ => Ammonium + Thymine  (cytosol)
   Genes: ICE_RS18490
   MetaNetX MNXR83288

12. 5, 6-Dihydrothymine:NAD+ Oxidoreductase, EC 1.3.1.1
   H+ + NADH + Thymine => 5,6-dihydrothymine + NAD+  (cytosol)
   Genes: ICE_RS11135 or WP_001228133.1
   KEGG R01414; MetaNetX MNXR105323

13. Dihydropyrimidinase (Dihydrothymine), EC 3.5.2.2
   5,6-dihydrothymine + H2O => 3-Ureidoisobutyrate + H+  (cytosol)
   Genes: ICE_RS28440 or ICE_RS12300 or ICE_RS13190 or ICE_RS06850
   MetaNetX MNXR97433

14. 5-Nucleotidase (UMP), EC 3.1.3.5
   H2O + UMP => phosphate + Uridine  (cytosol)
   Genes: ICE_RS11945 or ICE_RS16560
   Rhea 29362; KEGG R00963; MetaNetX MNXR102032

15. 5-Nucleotidase (CMP), EC 3.1.3.5, 3.1.3.91
   CMP + H2O => Cytidine + phosphate  (cytosol)
   Genes: ICE_RS16560 or ICE_RS11945
   Rhea 29370; KEGG R00511; MetaNetX MNXR102034

16. 5-Nucleotidase (dTMP), EC 3.1.3.35, 3.1.3.5, 3.1.3.89
   dTMP + H2O => phosphate + Thymidine  (cytosol)
   Genes: ICE_RS11945 or ICE_RS16560
   Rhea 11083; KEGG R01569; MetaNetX MNXR102035

17. 5, 6-Dihydrouracil:NAD+ Oxidoreductase, EC 1.3.1.1
   5,6-dihydrouracil + NAD+ => H+ + NADH + uracil  (cytosol)
   Genes: WP_001228133.1 or ICE_RS11135
   MetaNetX MNXR5810

18. dCMP deaminase irreversible
   dCMP + H2O + H+ => dUMP + Ammonium  (cytosol)
   Genes: ICE_RS17670

19. Deoxycytidine Deaminase, EC 3.5.4.5
   Deoxycytidine + H2O + H+ => Deoxyuridine + Ammonium  (cytosol)
   Genes: (ICE_RS05355 or WP_001086285.1 or ICE_RS17540 or WP_000358533.1) or ICE_RS16955
   Rhea 13436; KEGG R02485; MetaNetX MNXR97207

20. 5-Nucleotidase (dCMP), EC 3.1.3.5, 3.1.3.89
   dCMP + H2O => Deoxycytidine + phosphate  (cytosol)
   Genes: ICE_RS16560 or ICE_RS11945
   Rhea 29366; KEGG R01664; MetaNetX MNXR102033

21. ATP:Deoxycitidine 5-Phosphotransferase, EC 2.7.1.74
   ATP + Deoxycytidine => ADP + dCMP + H+  (cytosol)
   Genes: WP_001053585.1
   MetaNetX MNXR1459

Subsystem: Pyrimidine catabolism